AGORA2 Escherichia coli KTE178: Nitrogen metabolism
Organism: Escherichia coli KTE178
3 reactions and 2 genes.

reaction | equation | compartment | EC | gene rule | PMID
nitric oxide dioxygenase | NADH + 2 Nitric oxide + 2 O2 => H+ + NAD+ + 2 Nitrate | cytosol | 1.14.12.17 | 1181726.3.3437_88.peg | -
nitric oxide dioxygenase | NADPH + 2 Nitric oxide + 2 O2 => H+ + NADP+ + 2 Nitrate | cytosol | 1.14.12.17 | 1181726.3.3437_88.peg | -
Ureidoglycolate hydrolase | H2O + 2 H+ + (-)-Ureidoglycolate => CO2 + glyoxylate + 2 Ammonium | cytosol | 3.5.3.19 | A137_RS19485 | -